dTDP-D-ravidosamine and dTDP-4-acetyl-D-ravidosamine biosynthesis in Lachnospiraceae bacterium
Subsystem of Generated by homology with MetaCyc database (JunGeng/Microbiota-D3), a genome-scale metabolic model of Lachnospiraceae bacterium. It holds 3 reactions and 4 genes.

1. glucose-1-phosphate thymidylyltransferase;dTDP-glucose pyrophosphorylase, EC 2.7.7.24
   alpha-D-glucopyranose 1-phosphate + H+ + dTTP → dTDP-alpha-D-glucose + diphosphate  (system)
   Genes: WP_009251244.1 or WP_009252426.1

2. dTDP-glucose 4,6-dehydratase;dTDP-D-glucose 4,6-dehydratase;dTDP-glucose-4,6-dehydratase, EC 4.2.1.46
   dTDP-alpha-D-glucose → dTDP-4-dehydro-6-deoxy-alpha-D-glucopyranose + H2O  (system)
   Genes: WP_009251245.1

3. dTDP-6-deoxy-3,4-keto-hexulose isomerase, EC 5.3.2.3
   dTDP-4-dehydro-6-deoxy-alpha-D-glucopyranose → dTDP-3-dehydro-6-deoxy-alpha-D-galactopyranose  (system)
   Genes: WP_009251288.1

Genes: WP_009251244.1, WP_009252426.1, WP_009251245.1, WP_009251288.1